Path2Models BMID000000141447: Biosynthesis of unsaturated fatty acids
Organism: Clostridium acetobutylicum (strain ATCC 824 / DSM 792 / JCM 1419 / LMG 5710 / VKM B-1787)
7 reactions and 8 genes.
The model assigns no subsystems; reactions are grouped by the KEGG pathway of their KEGG reaction, so a group may be only a fragment of its pathway. Arrows are two-way because the pipeline did not curate directions.

1. R07764, EC 4.2.1.134
   H2O + (2E)-Octadecenoyl-[acp] <-> 3-Hydroxyoctadecanoyl-[acp]  (intracellular)
   Genes: CA_C3571

2. R07763, EC 1.1.1.100
   H(+) + 3-Oxostearoyl-[acp] + NADPH <-> 3-Hydroxyoctadecanoyl-[acp] + NADP(+)  (intracellular)
   Genes: CA_C2626 or CA_C3462 or CA_C3574

3. R07759, EC 1.1.1.-, 1.1.1.211, 1.1.1.330
   H(+) + 3-oxooctadecanoyl-CoA(4-) + NADPH <-> 3-hydroxyoctadecanoyl-CoA(4-) + NADP(+)  (intracellular)
   Genes: CA_C2626 or CA_C3462 or CA_C3574

4. R07762, EC 2.3.1.179, 2.3.1.199, 2.3.1.41
   CO(2) + 3-Oxostearoyl-[acp] + holo-[acyl-carrier protein] <-> carboxyacetyl-[acyl-carrier protein] + palmitoyl-[acyl-carrier protein]  (intracellular)
   Genes: CA_C2008 or CA_C3573 or CA_P0088

5. R07765, EC 1.3.1.93
   H(+) + NADH(2-) + (2E)-Octadecenoyl-[acp] <-> Octadecanoyl-[acyl-carrier protein] + NAD(+)  (intracellular)
   Genes: CA_C3576

6. Palmitoyl-CoA hydrolase, EC 3.1.2.2, 3.1.2.22
   H2O + palmitoyl-CoA <-> H(+) + palmitate + CoA  (intracellular)

7. Stearoyl-CoA hydrolase, EC 3.1.2.2, 3.1.2.20
   H2O + stearoyl-CoA(4-) <-> H(+) + CoA + stearate  (intracellular)